A KEGG organism pathway
Organism: Acetobacter pasteurianus IFO 3283-12 (Prokaryotes > Bacteria > Alphaproteobacteria > Acetobacter)
Derived from the reference map by orthology, which does not show that the pathway is active here.
Only part of this genome's gene assignments is listed here.

## Reaction sequence 1
(1) GTP => Formamidopyrimidine nucleoside triphosphate. GTP + H2O <=> Formamidopyrimidine nucleoside triphosphate (R00428, EC 3.5.4.16). Catalysed by GTP cyclohydrolase IA: APA12_18410.
(2) Formamidopyrimidine nucleoside triphosphate => 2,5-Diaminopyrimidine nucleoside triphosphate. Formamidopyrimidine nucleoside triphosphate + H2O <=> 2,5-Diaminopyrimidine nucleoside triphosphate + Formate (R05046, EC 3.5.4.16). Catalysed by GTP cyclohydrolase IA: APA12_18410.
(3) 2,5-Diaminopyrimidine nucleoside triphosphate <=> 2,5-Diamino-6-(5'-triphosphoryl-3',4'-trihydroxy-2'-oxopentyl)-amino-4-oxopyrimidine (R05048, EC 3.5.4.16). Catalysed by GTP cyclohydrolase IA: APA12_18410.
(4) 2,5-Diamino-6-(5'-triphosphoryl-3',4'-trihydroxy-2'-oxopentyl)-amino-4-oxopyrimidine => 7,8-Dihydroneopterin 3'-triphosphate. 7,8-Dihydroneopterin 3'-triphosphate + H2O <=> 2,5-Diamino-6-(5'-triphosphoryl-3',4'-trihydroxy-2'-oxopentyl)-amino-4-oxopyrimidine (R04639, EC 3.5.4.16). Catalysed by GTP cyclohydrolase IA: APA12_18410.
(5) 7,8-Dihydroneopterin 3'-triphosphate => 6-Carboxy-5,6,7,8-tetrahydropterin. 7,8-Dihydroneopterin 3'-triphosphate + H2O <=> 6-Carboxy-5,6,7,8-tetrahydropterin + Acetaldehyde + Triphosphate (R09959, EC 4.1.2.50). Catalysed by 6-pyruvoyltetrahydropterin/6-carboxytetrahydropterin synthase: APA12_11560.
(6) 6-Carboxy-5,6,7,8-tetrahydropterin => 7-Carboxy-7-carbaguanine. 6-Carboxy-5,6,7,8-tetrahydropterin <=> 7-Carboxy-7-carbaguanine + Ammonia (R10002, EC 4.3.99.3). Catalysed by 7-carboxy-7-deazaguanine synthase: APA12_11580.
(7) 7-Carboxy-7-carbaguanine => 7-Cyano-7-carbaguanine. 2 ATP + Ammonia + 7-Carboxy-7-carbaguanine <=> 2 AMP + 2 Diphosphate + 7-Cyano-7-carbaguanine (R09978, EC 6.3.4.20). Catalysed by 7-cyano-7-deazaguanine synthase: exsB_queC (APA12_11570).
(8) 7-Cyano-7-carbaguanine => 7-Aminomethyl-7-carbaguanine. 7-Aminomethyl-7-carbaguanine + 2 NADP+ <=> 7-Cyano-7-carbaguanine + 2 NADPH + 2 H+ (R07605, EC 1.7.1.13). Catalysed by 7-cyano-7-deazaguanine reductase: APA12_01220.

## Reaction sequence 2
(1) GTP => (8S)-3',8-Cyclo-7,8-dihydroguanosine 5'-triphosphate. GTP + S-Adenosyl-L-methionine + Reduced acceptor <=> (8S)-3',8-Cyclo-7,8-dihydroguanosine 5'-triphosphate + 5'-Deoxyadenosine + L-Methionine + Acceptor (R09394, EC 4.1.99.22). Catalysed by GTP 3',8-cyclase: APA12_11190.
(2) (8S)-3',8-Cyclo-7,8-dihydroguanosine 5'-triphosphate => Precursor Z. (8S)-3',8-Cyclo-7,8-dihydroguanosine 5'-triphosphate + H2O <=> Precursor Z + Diphosphate (R11372, EC 4.6.1.17). Catalysed by cyclic pyranopterin monophosphate synthase: moaC (APA12_12190).
(3) Precursor Z => Molybdopterin. Precursor Z + 2 Thiocarboxy-[sulfur-carrier protein] <=> Molybdopterin + 2 Sulfur-carrier protein (R09395, EC 2.8.1.12). Catalysed by molybdopterin synthase catalytic subunit: MoeE (APA12_10890).
(4) Molybdopterin => Adenylated molybdopterin. ATP + Molybdopterin <=> Diphosphate + Adenylated molybdopterin (R09726, EC 2.7.7.75). Catalysed by molybdopterin adenylyltransferase: APA12_18430.
(5) Adenylated molybdopterin => Molybdoenzyme molybdenum cofactor. Adenylated molybdopterin + Molybdate <=> Molybdoenzyme molybdenum cofactor + AMP + H2O (R09735, EC 2.10.1.1). Catalysed by molybdopterin molybdotransferase: moeA (APA12_10950), moeA (APA12_14820).

## Reaction sequence 3 (genes listed for only part of it)
(1) GTP => Formamidopyrimidine nucleoside triphosphate. Reaction R00428 (APA12_18410), as in step 1 of reaction sequence 1.
(2) Formamidopyrimidine nucleoside triphosphate => 2,5-Diaminopyrimidine nucleoside triphosphate. Reaction R05046 (APA12_18410), as in step 2 of reaction sequence 1.
(3) 2,5-Diaminopyrimidine nucleoside triphosphate => 2,5-Diamino-6-(5'-triphosphoryl-3',4'-trihydroxy-2'-oxopentyl)-amino-4-oxopyrimidine. Reaction R05048 (APA12_18410), as in step 3 of reaction sequence 1.
(4) 2,5-Diamino-6-(5'-triphosphoryl-3',4'-trihydroxy-2'-oxopentyl)-amino-4-oxopyrimidine => 7,8-Dihydroneopterin 3'-triphosphate. Reaction R04639 (APA12_18410), as in step 4 of reaction sequence 1.
(5) 7,8-Dihydroneopterin 3'-triphosphate => Dihydroneopterin phosphate. Reaction R04638.
(6) Dihydroneopterin phosphate => 7,8-Dihydroneopterin. Reaction R04621.
(7) 7,8-Dihydroneopterin => 6-(Hydroxymethyl)-7,8-dihydropterin. 7,8-Dihydroneopterin <=> Glycolaldehyde + 6-(Hydroxymethyl)-7,8-dihydropterin (R03504, EC 4.1.2.25). Catalysed by 7,8-dihydroneopterin aldolase/epimerase/oxygenase: APA12_00560.
(8) 6-(Hydroxymethyl)-7,8-dihydropterin => 6-Hydroxymethyl-7,8-dihydropterin diphosphate. ATP + 6-(Hydroxymethyl)-7,8-dihydropterin <=> AMP + 6-Hydroxymethyl-7,8-dihydropterin diphosphate (R03503, EC 2.7.6.3). Catalysed by 2-amino-4-hydroxy-6-hydroxymethyldihydropteridine diphosphokinase: hppK (APA12_06430).
(9) From the product of step 7: 6-(Hydroxymethyl)-7,8-dihydropterin => Dihydropteroate. 6-(Hydroxymethyl)-7,8-dihydropterin + 4-Aminobenzoate <=> Dihydropteroate + H2O (R03066, EC 2.5.1.15). Catalysed by dihydropteroate synthase: APA12_26150.
(10) From the product of step 8: 6-Hydroxymethyl-7,8-dihydropterin diphosphate => Dihydropteroate. 6-Hydroxymethyl-7,8-dihydropterin diphosphate + 4-Aminobenzoate <=> Diphosphate + Dihydropteroate (R03067, EC 2.5.1.15). Catalysed by dihydropteroate synthase: APA12_26150.
(11) Dihydropteroate => Dihydrofolate. ATP + Dihydropteroate + L-Glutamate <=> ADP + Orthophosphate + Dihydrofolate (R02237, EC 6.3.2.12, 6.3.2.17). Catalysed by dihydrofolate synthase / folylpolyglutamate synthase: folC (APA12_26070).
(12) Dihydrofolate <=> Tetrahydrofolate. Reaction R00936 or R00939.

## Further reactions
- GTP => 2,5-Diamino-6-(5-phospho-D-ribosylamino)pyrimidin-4(3H)-one. GTP + 4 H2O <=> Formate + 2,5-Diamino-6-(5-phospho-D-ribosylamino)pyrimidin-4(3H)-one + 2 Orthophosphate (R00425, EC 3.5.4.25). Catalysed by 3,4-dihydroxy 2-butanone 4-phosphate synthase / GTP cyclohydrolase II: APA12_18560.
- 7,8-Dihydroneopterin 3'-triphosphate => 6-Pyruvoyltetrahydropterin. 7,8-Dihydroneopterin 3'-triphosphate <=> 6-Pyruvoyltetrahydropterin + Triphosphate (R04286, EC 4.2.3.12). Catalysed by 6-pyruvoyltetrahydropterin/6-carboxytetrahydropterin synthase: APA12_11560.
- 7,8-Dihydroneopterin => 7,8-Dihydroxanthopterin. 7,8-Dihydroneopterin + Oxygen <=> 7,8-Dihydroxanthopterin + Formate + Glycolaldehyde (R11037, EC 1.13.11.81). Catalysed by 7,8-dihydroneopterin aldolase/epimerase/oxygenase: APA12_00560.
- 7,8-Dihydroneopterin <=> 7,8-Dihydromonapterin (R11073, EC 5.1.99.8). Catalysed by 7,8-dihydroneopterin aldolase/epimerase/oxygenase: APA12_00560.
- Tetrahydrofolate <=> THF-L-glutamate. ATP + Tetrahydrofolate + L-Glutamate <=> ADP + Orthophosphate + THF-L-glutamate (R00942, EC 6.3.2.17). Catalysed by dihydrofolate synthase / folylpolyglutamate synthase: folC.
- Molybdoenzyme molybdenum cofactor => Guanylyl molybdenum cofactor. Molybdoenzyme molybdenum cofactor + GTP <=> Guanylyl molybdenum cofactor + Diphosphate (R11581, EC 2.7.7.77). Catalysed by molybdenum cofactor guanylyltransferase: APA12_14800.
- Molybdoenzyme molybdenum cofactor => Cytidylyl molybdenum cofactor. Molybdoenzyme molybdenum cofactor + CTP <=> Cytidylyl molybdenum cofactor + Diphosphate (R11582, EC 2.7.7.76). Catalysed by molybdenum cofactor cytidylyltransferase: APA12_24190.
- Chorismate => 4-Amino-4-deoxychorismate. Chorismate + L-Glutamine <=> 4-Amino-4-deoxychorismate + L-Glutamate (R01716, EC 2.6.1.85). Catalysed by para-aminobenzoate synthetase component I: APA12_19470.
- THF-polyglutamate <=> THF-polyglutamate. ATP + THF-polyglutamate(n) + L-Glutamate <=> ADP + Orthophosphate + THF-polyglutamate(n+1) (R04241, EC 6.3.2.17). Catalysed by dihydrofolate synthase / folylpolyglutamate synthase: folC.

This pathway is Folate biosynthesis - Acetobacter pasteurianus IFO 3283-12.
KEGG pathway apg00790
Class: Metabolism > Metabolism of cofactors and vitamins

## Modules complete in this genome
- Molybdenum cofactor biosynthesis, GTP => molybdenum cofactor (M00880)
- PreQ1 biosynthesis, GTP => 7-Aminomethyl-7-deazaguanine (M00988)
